Path2Models BMID000000142315: Pentose phosphate pathway
Organism: Geobacter sulfurreducens (strain DL-1 / KN400)
14 reactions and 14 genes.
The model assigns no subsystems; reactions are grouped by the KEGG pathway of their KEGG reaction, so a group may be only a fragment of its pathway. Arrows are two-way because the pipeline did not curate directions.

- D-fructofuranose 1,6-bisphosphate(4-) <=> D-glyceraldehyde 3-phosphate + glycerone phosphate in the intracellular. D-fructose-1,6-bisphosphate D-glyceraldehyde-3-phosphate-lyase (glycerone-phosphate-forming) (EC 4.1.2.13), encoded by KN400_1219.
- sedoheptulose 7-phosphate(2-) + D-glyceraldehyde 3-phosphate <=> D-xylulose 5-phosphate(2-) + D-ribose 5-phosphate in the intracellular. Sedoheptulose-7-phosphate:D-glyceraldehyde-3-phosphate glycolaldehyde transferase (EC 2.2.1.1), encoded by KN400_2861 or KN400_2862 or KN400_3367.
- H(+) + AMP + 5-phosphoribosyl diphosphate <=> ATP + D-ribose 5-phosphate in the intracellular. ATP:D-ribose-5-phosphate diphosphotransferase (EC 2.7.6.1), encoded by KN400_0637.
- D-ribulose 5-phosphate(2-) <=> D-ribose 5-phosphate in the intracellular. D-ribose-5-phosphate aldose-ketose-isomerase (EC 5.3.1.20, 5.3.1.6), encoded by KN400_1628.
- D-xylulose 5-phosphate(2-) <=> D-ribulose 5-phosphate(2-) in the intracellular. D-Ribulose-5-phosphate 3-epimerase (EC 5.1.3.1), encoded by KN400_3318.
- D-xylulose 5-phosphate(2-) + D-erythrose 4-phosphate(2-) <=> D-glyceraldehyde 3-phosphate + beta-D-fructofuranose 6-phosphate(2-) in the intracellular. D-Fructose 6-phosphate:D-glyceraldehyde-3-phosphate glycolaldehyde transferase (EC 2.2.1.1), encoded by KN400_2861 or KN400_2862 or KN400_3367.
- D-erythrose 4-phosphate(2-) + beta-D-fructofuranose 6-phosphate(2-) <=> sedoheptulose 7-phosphate(2-) + D-glyceraldehyde 3-phosphate in the intracellular. sedoheptulose-7-phosphate:D-glyceraldehyde-3-phosphate glyceronetransferase (EC 2.2.1.2), encoded by KN400_2919.
- H2O + NADP(+) + D-glyceraldehyde 3-phosphate <=> 2 H(+) + 3-phospho-D-glycerate + NADPH in the intracellular. D-glyceraldehyde 3-phosphate:NADP+ oxidoreductase (EC 1.2.1.9), encoded by KN400_0895 or KN400_2138.
- H(+) + D-fructofuranose 1,6-bisphosphate(4-) + ADP <=> ATP + beta-D-fructofuranose 6-phosphate(2-) in the intracellular. ATP:D-fructose-6-phosphate 1-phosphotransferase (EC 2.7.1.11), encoded by KN400_1727 or KN400_2090 or KN400_1673.
- H2O + D-fructofuranose 1,6-bisphosphate(4-) <=> beta-D-fructofuranose 6-phosphate(2-) + phosphate in the intracellular. D-Fructose-1,6-bisphosphate 1-phosphohydrolase (EC 3.1.3.11), encoded by KN400_1673 or KN400_1727 or KN400_2090.
- beta-D-fructofuranose 6-phosphate(2-) <=> alpha-D-glucose 6-phosphate(2-) in the intracellular. alpha-D-Glucose 6-phosphate ketol-isomerase (EC 5.3.1.9), encoded by KN400_1284.
- alpha-D-glucose 6-phosphate(2-) <=> beta-D-glucose 6-phosphate(2-) in the intracellular. alpha-D-Glucose 6-phosphate ketol-isomerase (EC 5.1.3.15, 5.3.1.9), encoded by KN400_1284.
- H(+) + AMP + D-fructofuranose 1,6-bisphosphate(4-) <=> ADP + beta-D-fructofuranose 6-phosphate(2-) in the intracellular. ADP:D-fructose-6-phosphate 1-phosphotransferase (EC 2.7.1.146), encoded by KN400_1673 or KN400_1727 or KN400_2090.
- H(+) + reduced ferredoxin + D-glycerate <=> oxidized ferredoxin + H2O + D-glyceraldehyde in the intracellular. glyceraldehyde ferredoxin oxidoreductase (EC 1.2.7.5), encoded by KN400_0895 or KN400_2138.

Genes: KN400_1219, KN400_1727, KN400_2090, KN400_1673, KN400_1284, KN400_0637, KN400_2861, KN400_2862, KN400_3367, KN400_1628, KN400_3318, KN400_2919, KN400_0895, KN400_2138